AGORA2 Aeromonas hydrophila 259: Cell wall biosynthesis
Organism: Aeromonas hydrophila 259
46 reactions and 33 genes.

- CMP + 2 proton + Plasmenylethanolamine <=> 1-Alkenyl-2-acylglycerol + CDP-ethanolamine(1-) in the cytosol. R07384, encoded by F882_RS0110570 or WP_005305710.1.
- Ethanolamine => Acetaldehyde + Ammonium in the cytosol. Ethanolamine ammonia-lyase (EC 4.3.1.7), encoded by F882_RS0112590 or WP_010634594.1.
- Ethanolamine + hydrogenphosphate => (2-Aminoethyl)phosphonate + Hydrogen peroxide in the cytosol. Ethanolamine phosphorylase (EC 4.99.1.-), encoded by F882_RS0119425 or F882_RS0103740.
- Acetyl-CoA + D-Glucosamine 1-phosphate => N-Acetyl-D-glucosamine 1-phosphate + Coenzyme A + proton in the cytosol. glucosamine-1-phosphate N-acetyltransferase (EC 2.3.1.157), encoded by 1268079.3.2437_5_4.peg.
- ATP + Ammonium + Undecaprenyl-diphospho-N-acetylmuramoyl-(N-acetylglucosamine)-L-alanyl-D-glutamyl-L-lysyl-D-alanyl-D-alanine => ADP + proton + hydrogenphosphate + Undecaprenyl-diphospho-N-acetylmuramoyl-(N-acetylglucosamine)-L-alanyl-D-glutaminyl-L-lysyl-D-alanyl-D-alanine in the cytosol. glutamine synthetase (uaaAgld) (EC 6.3.1.2), encoded by F882_RS0114325.
- Glycerol 3-phosphate + fa6coa,Iso-C16:0 CoA Isohexadecanoyl-CoA <=> 1-hexadecanoyl-sn-glycerol 3-phosphate + Coenzyme A in the cytosol. Hexadecanoyl(palmitoyl)-glycerol-3-phosphate O-acyltransferase, encoded by (WP_016352149.1 or F882_RS0121415) or (F882_RS0114255 and F882_RS0110775).
- D-Glucosamine 1-phosphate <=> D-Glucosamine 6-phosphate in the cytosol. phosphoglucosamine mutase (EC 5.4.2.10), encoded by 1268079.3.1396_3.peg.
- Prenol-45n teichoic acid + 45 UDPglucose <=> 45 proton + Prenol-45n teichoic acid-glucose substituted + 45 UDP in the cytosol. Polyglycerol-phosphate alpha-glucosyltransferase, encoded by F882_RS0101270.
- Glycerol 3-phosphate + Stearoyl-CoA (n-C18:0CoA) => 1-octadecanoyl-sn-glycerol 3-phosphate + Coenzyme A in the cytosol. Stearoyl-glycerol-3-phosphate O-acyltransferase, encoded by (F882_RS0121415 or WP_016352149.1) or (F882_RS0110775 and F882_RS0114255).
- Glycerol 3-phosphate + Tetradecanoyl-CoA (n-C14:0CoA) <=> 1-tetradecanoyl-sn-glycerol 3-phosphate + Coenzyme A in the cytosol. Tetradecanoyl-CoA(myristoyl)-glycerol-3-phosphate O-acyltransferase, encoded by (WP_016352149.1 or F882_RS0121415) or (F882_RS0110775 and F882_RS0114255).
- dTDP-4-dehydro-6-deoxy-alpha-D-glucose(2-) => dTDP-4-dehydro-6-deoxy-L-mannose(2-) in the cytosol. DTDP-4-Dehydrorhamnose 3, 5-Epimerase (EC 5.1.3.13), encoded by WP_017782281.1 or F882_RS0101140.
- Myristoyllipoteichoic acid (n=24), linked, unsubstituted + 24 UDPglucose <=> 24 proton + Myristoyllipoteichoic acid (n=24), linked, glucose substituted + 24 UDP in the cytosol. Myristoyl-lipoteichoic acid synthesis n=24 linked glucose substituted, encoded by F882_RS0101270.
- Palmitoyllipoteichoic acid (n=24), linked, unsubstituted + 24 UDPglucose <=> 24 proton + Palmitoyllipoteichoic acid (n=24), linked, glucose substituted + 24 UDP in the cytosol. Palmitoyl-lipoteichoic acid synthesis n=24 linked glucose substituted, encoded by F882_RS0101270.
- Stearoyllipoteichoic acid (n=24), linked, unsubstituted + 24 UDPglucose <=> 24 proton + Stearoyllipoteichoic acid (n=24), linked, glucose substituted + 24 UDP in the cytosol. Stearoyl-lipoteichoic acsd synthesis n=24 linked glucose substituted, encoded by F882_RS0101270.
- Anteisopentadecanoyllipoteichoic acid (n=24), linked, unsubstituted + 24 UDPglucose <=> Anteisopentadecanoyllipoteichoic acid (n=24), linked, glucose substituted + 24 proton + 24 UDP in the cytosol. Anteisopentadecanoyl-lipoteichoic acid synthesis n=24 linked glucose substituted, encoded by F882_RS0101270.
- Anteisoheptadecanoyllipoteichoic acid (n=24), linked, unsubstituted + 24 UDPglucose <=> Anteisoheptadecanoyllipoteichoic acid (n=24), linked, glucose substituted + 24 proton + 24 UDP in the cytosol. Anteisoheptadecanoyl-lipoteichoic acid synthesis n=24 linked glucose substituted, encoded by F882_RS0101270.
- Isotetradecanoyllipoteichoic acid (n=24), linked, unsubstituted + 24 UDPglucose <=> 24 proton + Isotetradecanoyllipoteichoic acid (n=24), linked, glucose substituted + 24 UDP in the cytosol. Isotetradecanoyl-lipoteichoic acid synthesis n=24 linked glucose substituted, encoded by F882_RS0101270.
- Isopentadecanoyllipoteichoic acid (n=24), linked, unsubstituted + 24 UDPglucose <=> 24 proton + Isopentadecanoyllipoteichoic acid (n=24), linked, glucose substituted + 24 UDP in the cytosol. Isopentadecanoyl-lipoteichoic acid synthesis n=24 linked glucose substituted, encoded by F882_RS0101270.
- Isohexadecanoyllipoteichoic acid (n=24), linked, unsubstituted + 24 UDPglucose <=> 24 proton + Isohexadecanoyllipoteichoic acid (n=24), linked, glucose substituted + 24 UDP in the cytosol. Isohexadecanoyl-lipoteichoic acid synthesis n=24 linked glucose substituted, encoded by F882_RS0101270.
- Isoheptadecanoyllipoteichoic acid (n=24), linked, unsubstituted + 24 UDPglucose <=> 24 proton + Isoheptadecanoyllipoteichoic acid (n=24), linked, glucose substituted + 24 UDP in the cytosol. Isoheptadecanoyl-lipoteichoic acid synthesis n=24 linked glucose substituted, encoded by F882_RS0101270.
- Myristoyllipoteichoic acid (n=24), linked, unsubstituted + 24 UDP-N-acetyl-alpha-D-glucosamine(2-) <=> 24 proton + Myristoyllipoteichoic acid (n=24), linked, N-acetyl-D-glucosamine + 24 UDP in the cytosol. myristoyl-lipoteichoic acid synthesis (n=24), linked, N-acetylglucosamine substituted (EC 2.7.8.-), encoded by F882_RS0101255.
- Palmitoyllipoteichoic acid (n=24), linked, unsubstituted + 24 UDP-N-acetyl-alpha-D-glucosamine(2-) <=> 24 proton + Palmitoyllipoteichoic acid (n=24), linked, N-acetyl-D-glucosamine + 24 UDP in the cytosol. palmitoyl-lipoteichoic acid synthesis (n=24), linked, N-acetylglucosamine substituted (EC 2.7.8.-), encoded by F882_RS0101255.
- Stearoyllipoteichoic acid (n=24), linked, unsubstituted + 24 UDP-N-acetyl-alpha-D-glucosamine(2-) <=> 24 proton + Stearoyllipoteichoic acid (n=24), linked, N-acetyl-D-glucosamine + 24 UDP in the cytosol. stearoyl-lipoteichoic acid synthesis (n=24), linked, N-acetylglucosamine substituted (EC 2.7.8.-), encoded by F882_RS0101255.
- Anteisopentadecanoyllipoteichoic acid (n=24), linked, unsubstituted + 24 UDP-N-acetyl-alpha-D-glucosamine(2-) <=> Anteisopentadecanoyllipoteichoic acid (n=24), linked, N-acetyl-D-glucosamine + 24 proton + 24 UDP in the cytosol. anteisopentadecanoyl-lipoteichoic acid synthesis (n=24), linked, N-acetylglucosamine substituted (EC 2.7.8.-), encoded by F882_RS0101255.
- Anteisoheptadecanoyllipoteichoic acid (n=24), linked, unsubstituted + 24 UDP-N-acetyl-alpha-D-glucosamine(2-) <=> Anteisoheptadecanoyllipoteichoic acid (n=24), linked, N-acetyl-D-glucosamine + 24 proton + 24 UDP in the cytosol. anteisoheptadecanoyl-lipoteichoic acid synthesis (n=24), linked, N-acetylglucosamine substituted (EC 2.7.8.-), encoded by F882_RS0101255.
- Isotetradecanoyllipoteichoic acid (n=24), linked, unsubstituted + 24 UDP-N-acetyl-alpha-D-glucosamine(2-) <=> 24 proton + Isotetradecanoyllipoteichoic acid (n=24), linked, N-acetyl-D-glucosamine + 24 UDP in the cytosol. isotetradecanoyl-lipoteichoic acid synthesis (n=24), linked, N-acetylglucosamine substituted (EC 2.7.8.-), encoded by F882_RS0101255.
- Isopentadecanoyllipoteichoic acid (n=24), linked, unsubstituted + 24 UDP-N-acetyl-alpha-D-glucosamine(2-) <=> 24 proton + Isopentadecanoyllipoteichoic acid (n=24), linked, N-acetyl-D-glucosamine + 24 UDP in the cytosol. isopentadecanoyl-lipoteichoic acid synthesis (n=24), linked, N-acetylglucosamine substituted (EC 2.7.8.-), encoded by F882_RS0101255.
- Isohexadecanoyllipoteichoic acid (n=24), linked, unsubstituted + 24 UDP-N-acetyl-alpha-D-glucosamine(2-) <=> 24 proton + Isohexadecanoyllipoteichoic acid (n=24), linked, N-acetyl-D-glucosamine + 24 UDP in the cytosol. isohexadecanoyl-lipoteichoic acid synthesis (n=24), linked, N-acetylglucosamine substituted (EC 2.7.8.-), encoded by F882_RS0101255.
- Isoheptadecanoyllipoteichoic acid (n=24), linked, unsubstituted + 24 UDP-N-acetyl-alpha-D-glucosamine(2-) <=> 24 proton + Isoheptadecanoyllipoteichoic acid (n=24), linked, N-acetyl-D-glucosamine + 24 UDP in the cytosol. isoheptadecanoyl-lipoteichoic acid synthesis (n=24), linked, N-acetylglucosamine substituted (EC 2.7.8.-), encoded by F882_RS0101255.
- proton + Nicotinamide adenine dinucleotide phosphate - reduced + UDP-N-acetyl-3-O-(1-carboxyvinyl)-D-glucosamine => Nicotinamide adenine dinucleotide phosphate + UDP-N-acetylmuramate in the cytosol. UDP-N-acetylenolpyruvoylglucosamine reductase (EC 1.1.1.158), encoded by WP_017785617.1 or F882_RS0116825.
- L-alanine + ATP + UDP-N-acetylmuramate => ADP + proton + hydrogenphosphate + UDP-N-acetylmuramoyl-L-alanine in the cytosol. UDP-N-acetylmuramoyl-L-alanine synthetase (EC 6.3.2.8), encoded by F882_RS0110590.
- ATP + D-Glutamate + UDP-N-acetylmuramoyl-L-alanine => ADP + proton + hydrogenphosphate + UDP-N-acetylmuramoyl-L-alanyl-D-glutamate in the cytosol. UDP-N-acetylmuramoyl-L-alanyl-D-glutamate synthetase (EC 6.3.2.9), encoded by WP_017784964.1 or F882_RS0110575.
- ATP + L-lysine + UDP-N-acetylmuramoyl-L-alanyl-D-glutamate <=> ADP + proton + hydrogenphosphate + UDP-N-acetylmuramoyl-L-alanyl-alpha-D-glutamyl-L-lysine in the cytosol. UDP-N-acetylmuramoyl-L-alanyl-D-glutamate:L-lysine ligase, encoded by F882_RS0120035 or WP_005302612.1.
- meso-2,6-Diaminoheptanedioate + ATP + UDP-N-acetylmuramoyl-L-alanyl-D-glutamate => ADP + proton + hydrogenphosphate + UDP-N-acetylmuramoyl-L-alanyl-D-gamma-glutamyl-meso-2,6-diaminopimelate in the cytosol. UDP-N-acetylmuramoyl-L-alanyl-D-glutamyl-meso-2,6-diaminopimelate synthetase (EC 6.3.2.13), encoded by F882_RS0110560.
- D-Alanyl-D-alanine + ATP + UDP-N-acetylmuramoyl-L-alanyl-D-gamma-glutamyl-meso-2,6-diaminopimelate => ADP + proton + hydrogenphosphate + UDP-N-acetylmuramoyl-L-alanyl-D-glutamyl-meso-2,6-diaminopimeloyl-D-alanyl-D-alanine in the cytosol. UDP-N-acetylmuramoyl-L-alanyl-D-glutamyl-meso-2,6-diaminopimeloyl-D-alanyl-D-alanine synthetase (EC 6.3.2.15), no gene assigned.
- Undecaprenyl phosphate + UDP-N-acetylmuramoyl-L-alanyl-D-glutamyl-meso-2,6-diaminopimeloyl-D-alanyl-D-alanine => Undecaprenyl-diphospho-N-acetylmuramoyl-L-alanyl-D-glutamyl-meso-2,6-diaminopimeloyl-D-alanyl-D-alanine + UMP in the cytosol. phospho-N-acetylmuramoyl-pentapeptide-transferase (meso-2,6-diaminopimelate) (EC 2.7.8.13), encoded by WP_005305710.1 or F882_RS0110570.
- UDP-N-acetyl-alpha-D-glucosamine(2-) + Undecaprenyl-diphospho-N-acetylmuramoyl-L-alanyl-D-glutamyl-meso-2,6-diaminopimeloyl-D-alanyl-D-alanine => proton + Undecaprenyl-diphospho-N-acetylmuramoyl-(N-acetylglucosamine)-L-ala-D-glu-meso-2,6-diaminopimeloyl-D-ala-D-ala + UDP in the cytosol. UDP-N-acetylglucosamine-N-acetylmuramyl-(pentapeptide)pyrophosphoryl-undecaprenol N-acetylglucosamine transferase (EC 2.4.1.227), encoded by F882_RS0110585 or WP_010635949.1.
- ATP + Ammonium + Undecaprenyl-diphospho-N-acetylmuramoyl-(N-acetylglucosamine)-L-ala-D-glu-meso-2,6-diaminopimeloyl-D-ala-D-ala => ADP + proton + hydrogenphosphate + Undecaprenyl-diphospho-N-acetylmuramoyl-(N-acetylglucosamine)-L-alanyl-D-glutaminyl-meso-2,6-diaminopimeloyl-D-alanyl-D-alanine in the cytosol. glutamine synthetase (uaagmda) (EC 6.3.1.2), encoded by F882_RS0114325.
- Peptidoglycan polymer (n-1 subunits) + proton + Undecaprenyl-diphospho-N-acetylmuramoyl-(N-acetylglucosamine)-L-ala-D-glu-meso-2,6-diaminopimeloyl-D-ala-D-ala => Peptidoglycan polymer (n subunits) + Carbon dioxide + Undecaprenyl diphosphate in the cytosol. Peptidoglycan subunit synthesis, encoded by F882_RS0111875 or F882_RS0111505.
- Water + Undecaprenyl diphosphate => proton + hydrogenphosphate + Undecaprenyl phosphate in the cytosol. undecaprenyl-diphosphatase (EC 3.6.1.27), encoded by WP_017784185.1 or F882_RS0103675.
- UDP-N-acetyl-alpha-D-glucosamine(2-) + Undecaprenyl phosphate => UMP + Undecaprenyl diphospho N-acetyl-glucosamine in the cytosol. UDP-N-acetylglucosamine:undecaprenylphosphate N-acetylglucosamine -1-phosphate transferase (EC 2.7.8.33), encoded by F882_RS0101255.
- UDP-N-acetylmuramoyl-L-alanyl-gamma-D-glutamyl-L-lysyl-D-alanyl-D-alanine + Undecaprenyl phosphate => Undecaprenyl-diphospho-N-acetylmuramoyl-L-alanyl-gamma-D-glutamyl-L-lysyl-D-alanyl-D-alanine + UMP in the cytosol. phospho-N-acetylmuramoyl-pentapeptide-transferase (gamma-glutamate) (EC 2.7.8.13), encoded by F882_RS0110570 or WP_005305710.1.
- Undecaprenyl-diphospho-N-acetylmuramoyl-L-alanyl-gamma-D-glutamyl-L-lysyl-D-alanyl-D-alanine + UDP-N-acetyl-alpha-D-glucosamine(2-) => proton + Undecaprenyl-diphospho-N-acetylmuramoyl-(N-acetylglucosamine)-L-alanyl-gamma-D-glutamyl-L-lysyl-D-alanyl-D-alanine + UDP in the cytosol. UDP-N-acetylglucosamine-N-acetylmuramyl-(pentapeptide)pyrophosphoryl-undecaprenol N-acetylglucosamine transferase (EC 2.4.1.227), encoded by WP_010635949.1 or F882_RS0110585.
- ATP + Ammonium + Undecaprenyl-diphospho-N-acetylmuramoyl-(N-acetylglucosamine)-L-alanyl-gamma-D-glutamyl-L-lysyl-D-alanyl-D-alanine => ADP + proton + hydrogenphosphate + Undecaprenyl-diphospho-N-acetylmuramoyl-(N-acetylglucosamine)-L-alanyl-D-isoglutaminyl-L-lysyl-D-alanyl-D-alanine in the cytosol. glutamine synthetase (uaaGgla) (EC 6.3.1.2), encoded by F882_RS0114325.
- Farnesyl diphosphate + 8 Isopentenyl diphosphate => 8 Diphosphate + Undecaprenyl diphosphate in the cytosol. Undecaprenyl diphosphate synthase (EC 2.5.1.31), encoded by F882_RS0102095.
- 2-Octaprenyl-6-methoxy-1,4-benzoquinone + S-Adenosyl-L-methionine => 2-Octaprenyl-3-methyl-6-methoxy-1,4-benzoquinone + S-Adenosyl-L-homocysteine + proton in the cytosol. URFGTT (EC 2.1.1.-), encoded by 1268079.3.1526_13.peg.